657310.3 (emmamglass/Bacterial_Pathogens_GENRE_Database): Propanoate metabolism
Organism: Enterococcus faecalis
8 reactions and 11 genes.
The model file names no subsystems; reactions are grouped by the subsystem or pathway that their identifiers have in BiGG, VMH, KEGG or MetaCyc, so a group may be only a fragment of its pathway.
Gene identifiers with a prefix, such as efa:EF0641, appear to be sequence matches in KEGG and can belong to other species.

- 2-Hydroxybutyrate + NAD <-> NADH + H+ + 2-Oxobutyrate in the cytosol. 2-Hydroxybutyrate:NAD+ oxidoreductase (EC 1.1.1.27), encoded by efa:EF0641 or efa:EF0255.
- CoA + 2-Oxobutyrate <-> Propionyl-CoA + Formate in the cytosol. 2-Oxobutanoate formate lyase (EC 2.3.1.-, 2.3.1.54), encoded by efa:EF1613.
- Phosphate + Propionyl-CoA <-> CoA + Propionyl phosphate in the cytosol. PTAALT-RXN (EC 2.3.1.-, 2.3.1.222, 2.3.1.8), encoded by efa:EF0949 or rtg:NCTC13098_06494 or efn:DENG_01791.
- Propionate + ATP <-> Propionyl phosphate + ADP in the cytosol. ATP:propanoate phosphotransferase (EC 2.7.2.1, 2.7.2.15), encoded by achr:C2U31_11105.
- CoA + Propionyladenylate <-> AMP + H+ + Propionyl-CoA in the cytosol. Propionyladenylate:Coa Propionyltransferase (EC 6.2.1.1, 6.2.1.17), encoded by llm:llmg_0627 or msv:Mesil_1587.
- Propanal + NADH + H+ <-> Optal + NAD in the cytosol. Propane-1,3-diol:NAD+ 1-oxidoreductase (EC 1.1.1.1, 1.1.1.202), encoded by ene:ENT_10370.
- ATP + Propionate -> Propionyladenylate + PPi in the cytosol. ATP:propanoate adenyltransferase (EC 6.2.1.1, 6.2.1.17), encoded by llm:llmg_0627 or msv:Mesil_1587.
- Glycerone-phosphate -> Phosphate + 2-Oxopropanal in the cytosol. Glycerone-Phosphate Phosphate-Lyase (Methylglyoxal-Forming) (EC 4.2.3.3), encoded by efa:EF0939.